AGORA2 Enterococcus faecium UAA722: Purine catabolism
Organism: Enterococcus faecium UAA722
7 reactions and 6 genes.

- 5-amino-1-(5-phospho-D-ribosyl)imidazole-4-carboxylate + proton → 5-amino-1-(5-phospho-D-ribosyl)imidazole + Carbon dioxide in the cytosol. 5aizc decarboxylase (EC 4.1.1.21), encoded by (SKE_RS10200 and SKE_RS10205) or SKE_RS10200 or SKE_RS10205.
- 2-deoxyadenosine + hydrogenphosphate ⇌ 2-Deoxy-D-ribose 1-phosphate + Adenine in the cytosol. Purine-Nucleoside Phosphorylase (Deoxyadenosine) (EC 2.4.2.1), encoded by SKE_RS03550 or SKE_RS03555.
- Deoxyguanosine + hydrogenphosphate ⇌ 2-Deoxy-D-ribose 1-phosphate + Guanine in the cytosol. Purine-Nucleoside Phosphorylase (Deoxyguanosine) (EC 2.4.2.1, 2.4.2.4), encoded by SKE_RS03555 or SKE_RS03550.
- Deoxyinosine + hydrogenphosphate ⇌ 2-Deoxy-D-ribose 1-phosphate + Hypoxanthine in the cytosol. Purine-Nucleoside Phosphorylase (Deoxyinosine) (EC 2.4.2.1, 2.4.2.4), encoded by SKE_RS03550 or SKE_RS03555.
- Inosine + hydrogenphosphate ⇌ Hypoxanthine + alpha-D-Ribose 1-phosphate in the cytosol. Purine-Nucleoside Phosphorylase (Inosine) (EC 2.4.2.1, 2.4.2.15), encoded by SKE_RS03555 or SKE_RS03550.
- Guanosine + hydrogenphosphate ⇌ Guanine + alpha-D-Ribose 1-phosphate in the cytosol. Purine-Nucleoside Phosphorylase (Guanosine) (EC 2.4.2.1, 2.4.2.15), encoded by SKE_RS03555 or SKE_RS03550.
- 5-Phospho-alpha-D-ribose 1-diphosphate + Xanthine → Diphosphate + Xanthosine 5-phosphate in the cytosol. xanthine phosphoribosyltransferase (EC 2.4.2.22, 2.4.2.8), encoded by SKE_RS13165 or SKE_RS10215.